Model Exported from COBRA Toolbox (hongzhonglu/yeast_GEM_multi_omics_analysis): Starch and sucrose metabolism
Organism: Saccharomyces cerevisiae S288C
8 reactions and 20 genes.

1. 1,3-beta-glucan synthase
   UDP-D-glucose → (1->3)-beta-D-glucan + H+ + UDP  (cytoplasm)
   Genes: (RHO1 and FKS1) or (RHO1 and GSC2) or (RHO1 and FKS3)
   Note: MetaNetX ID curated (PR #220)

2. 1,6-beta-glucan synthase
   UDP-D-glucose → (1->6)-beta-D-glucan + H+ + UDP  (cytoplasm)
   Genes: SKN1 or KRE6

3. alpha,alpha-trehalose-phosphate synthase (UDP-forming)
   D-glucose 6-phosphate + UDP-D-glucose → alpha,alpha-trehalose 6-phosphate + H+ + UDP  (cytoplasm)
   Genes: (TPS1 and TPS2 and TSL1) or (TPS1 and TPS2 and TPS3)
   Note: MetaNetX ID curated (PR #220)

4. trehalose-phosphatase
   alpha,alpha-trehalose 6-phosphate + H2O → phosphate + trehalose  (cytoplasm)
   Genes: (TPS1 and TPS2 and TSL1) or (TPS1 and TPS2 and TPS3)

5. exo-1,3-beta-glucan glucohydrase
   (1->3)-beta-D-glucan + H2O → D-glucose  (cytoplasm)
   Genes: EXG2 or BGL2 or EXG1 or DSE4 or SPR1

6. glycogen (starch) synthase
   UDP-D-glucose → glycogen + H+ + UDP  (cytoplasm)
   Genes: (GSY1 and GLG2) or (GSY1 and GLG1) or (GLG2 and GSY2) or (GLG1 and GSY2)
   Note: MetaNetX ID curated (PR #220) | model.S(610,399) curated (PR #222)

7. sucrose hydrolyzing enzyme
   H2O + sucrose → D-fructose + D-glucose  (cytoplasm)
   Genes: SUC2

8. alpha-glucosidase
   H2O + 6-O-alpha-D-glucopyranosyl-D-fructofuranose → D-fructose + D-glucose  (cytoplasm)

Genes: RHO1, FKS1, GSC2, FKS3, SKN1, KRE6, TPS1, TPS2, TSL1, TPS3, EXG2, BGL2, EXG1, DSE4, SPR1, GSY1, GLG2, GLG1, GSY2, SUC2